Polyprenyl Metabolism in an organism or community that the file does not name
Subsystem of iTpar (maureencarey/paradigm), a genome-scale metabolic model of an organism or community that the file does not name. It holds 3 reactions.
The model file names no subsystems; reactions are grouped by the subsystem or pathway that their identifiers have in BiGG, VMH, KEGG or MetaCyc, so a group may be only a fragment of its pathway.

1. Decaprenyl synthase (DPPS), EC 2.5.1.91
   Farnesyl diphosphate + 7 Isopentenyl diphosphate => All trans Decaprenyl diphosphate + 7 Diphosphate  (cytoplasm)

2. Undecaprenyl-diphosphate synthase (UDPDPS)
   All trans Decaprenyl diphosphate + Isopentenyl diphosphate => Diphosphate + Undecaprenyl diphosphate  (cytoplasm)

3. 2C-methyl-D-erythritol 2,4 cyclodiphosphate dehydratase (MECDPDH)
   2-C-methyl-D-erythritol 2,4-cyclodiphosphate + H+ => 1-hydroxy-2-methyl-2-(E)-butenyl 4-diphosphate + H2O  (cytoplasm)